Nitrotoluene degradation in Corynebacterium diphtheriae (strain HC01)
Subsystem of Path2Models BMID000000141628, a genome-scale metabolic model of Corynebacterium diphtheriae (strain HC01). It holds 1 reaction and 2 genes.
The model assigns no subsystems; reactions are grouped by the KEGG pathway of their KEGG reaction, so a group may be only a fragment of its pathway. Arrows are two-way because the pipeline did not curate directions.

1. R08034, EC 1.12.7.2, 1.12.99.6, 1.2.7.1, 1.2.7.4, 1.2.99.2, 2.1.1.245
   2,4-Diamino-6-nitrotoluene ⇌ 2,4-Diamino-6-hydroxylaminotoluene  (intracellular)
   Genes: CDHC01_0610 or CDHC01_0611